Amino sugar and nucleotide sugar metabolism in Secundilactobacillus odoratitofui DSM 19909 = JCM 15043
Subsystem of Lactobacillus odoratitofui DSM 19909 = JCM 15043 (Tjmoutinho/Lactobacillus), a genome-scale metabolic model of Secundilactobacillus odoratitofui DSM 19909 = JCM 15043. It holds 13 reactions and 17 genes.
The model file names no subsystems; reactions are grouped by the subsystem or pathway that their identifiers have in BiGG, VMH, KEGG or MetaCyc, so a group may be only a fragment of its pathway.

reaction | equation | compartment | EC | gene rule | PMID
rxn02975_c: CDP-3,6-dideoxy-D-glucose 2-epimerase | CDPparatose <=> CDPtyvelose | cytosol | 5.1.3.10 | 1423776_._3_._peg_._2644 or 1423776_._3_._peg_._2645 | -
rxn01505_c: N-Acetyl-D-glucosamine 1-phosphate 1,6-phosphomutase | N-Acetyl-D-glucosamine 6-phosphate <=> N-Acetyl-D-glucosamine1-phosphate | cytosol | 5.4.2.3 | 1423776_._3_._peg_._739 or 1423776_._3_._peg_._740 | -
rxn00293_c: UTP:N-acetyl-alpha-D-glucosamine-1-phosphate uridylyltransferase | UTP + N-Acetyl-D-glucosamine1-phosphate <=> PPi + UDP-N-acetylglucosamine | cytosol | 2.7.7.23 | (1423776_._3_._peg_._3718 or 1423776_._3_._peg_._3719 or 1423776_._3_._peg_._3720) and (1423776_._3_._peg_._3718 or 1423776_._3_._peg_._3719 or 1423776_._3_._peg_._3720) | -
rxn00292_c: UDP-N-acetyl-D-glucosamine 2-epimerase | H2O + UDP-N-acetylglucosamine => UDP + N-Acetyl-D-mannosamine | cytosol | 3.2.1.183, 5.1.3.14 | 1423776_._3_._peg_._2644 or 1423776_._3_._peg_._2645 | -
rxn00295_c: UDP-N-acetyl-D-glucosamine 4-epimerase | UDP-N-acetylglucosamine <=> UDP-N-acetyl-D-galactosamine | cytosol | 5.1.3.2, 5.1.3.7 | 1423776_._3_._peg_._1837 | -
rxn00297_c: UDP-N-acetyl-D-glucosamine 2-epimerase | UDP-N-acetylglucosamine <=> UDP-N-acetyl-D-mannosamine | cytosol | 5.1.3.14 | 1423776_._3_._peg_._2644 or 1423776_._3_._peg_._2645 | -
rxn00461_c: Phosphoenolpyruvate:UDP-N-acetyl-D-glucosamine 1-carboxyvinyl-transferase | UDP-N-acetylglucosamine + Phosphoenolpyruvate <=> Phosphate + UDP-N-acetylglucosamine enolpyruvate | cytosol | 2.5.1.7 | 1423776_._3_._peg_._3027 or 1423776_._3_._peg_._3028 or 1423776_._3_._peg_._3733 or 1423776_._3_._peg_._3734 | -
rxn02285_c: UDP-N-acetylmuramate:NADP+ oxidoreductase | NADP + UDP-MurNAc <=> NADPH + H+ + UDP-N-acetylglucosamine enolpyruvate | cytosol | 1.1.1.158, 1.3.1.98 | 1423776_._3_._peg_._3114 | -
rxn01484_c: N-Acetyl-D-glucosamine-6-phosphate amidohydrolase | H2O + N-Acetyl-D-glucosamine 6-phosphate <=> Acetate + D-Glucosamine phosphate | cytosol | 3.5.1.25 | 1423776_._3_._peg_._3141 | -
rxn00552_c: D-glucosamine-6-phosphate aminohydrolase (ketol isomerizing) | H2O + D-Glucosamine phosphate => NH3 + D-fructose-6-phosphate | cytosol | 3.5.99.6 | 1423776_._3_._peg_._3103 | -
rxn01485_c: D-Glucosamine 1-phosphate 1,6-phosphomutase | D-Glucosamine1-phosphate <=> D-Glucosamine phosphate | cytosol | 5.4.2.10 | 1423776_._3_._peg_._3108 | -
rxn03638_c: Acetyl-CoA:D-glucosamine-1-phosphate N-acetyltransferase | Acetyl-CoA + D-Glucosamine1-phosphate => CoA + H+ + N-Acetyl-D-glucosamine1-phosphate | cytosol | 2.3.1.157 | (1423776_._3_._peg_._3718 or 1423776_._3_._peg_._3719 or 1423776_._3_._peg_._3720) and (1423776_._3_._peg_._3718 or 1423776_._3_._peg_._3719 or 1423776_._3_._peg_._3720) | -
rxn01455_c: ATP:D-galacturonate 1-phosphotransferase | ATP + D-Galacturonate <=> ADP + H+ + D-Galacturonate 1-phosphate | cytosol | 2.7.1.44 | 1423776_._3_._peg_._1155 | -

Genes: 1423776_._3_._peg_._2644, 1423776_._3_._peg_._2645, 1423776_._3_._peg_._1837, 1423776_._3_._peg_._739, 1423776_._3_._peg_._740, 1423776_._3_._peg_._3141, 1423776_._3_._peg_._3103, 1423776_._3_._peg_._3114, 1423776_._3_._peg_._3027, 1423776_._3_._peg_._3028, 1423776_._3_._peg_._3733, 1423776_._3_._peg_._3734, 1423776_._3_._peg_._3718, 1423776_._3_._peg_._3719, 1423776_._3_._peg_._3720, 1423776_._3_._peg_._1155, 1423776_._3_._peg_._3108